Porphyrin metabolism - Burkholderia mallei BMQ
KEGG pathway bmaq00860
Organism: Burkholderia mallei BMQ (Prokaryotes > Bacteria > Betaproteobacteria > Burkholderia)
Genes are placed on KEGG's reference pathway by orthology. The organism may not use every step.
Class: Metabolism > Metabolism of cofactors and vitamins

Heme biosynthesis, plants and bacteria, glutamate => heme (module M00121, complete in this genome):
1) L-Glutamate => L-Glutamyl-tRNA(Glu). tRNA(Glu) + L-Glutamate + ATP <=> L-Glutamyl-tRNA(Glu) + Diphosphate + AMP (R05578, EC 6.1.1.17). Catalysed by glutamyl-tRNA synthetase: gltX (DM76_227).
2) L-Glutamyl-tRNA(Glu) => (S)-4-Amino-5-oxopentanoate. L-Glutamyl-tRNA(Glu) + NADPH + H+ <=> (S)-4-Amino-5-oxopentanoate + tRNA(Glu) + NADP+ (R04109, EC 1.2.1.70). Catalysed by glutamyl-tRNA reductase: hemA (DM76_4785).
3) (S)-4-Amino-5-oxopentanoate => 5-Aminolevulinate. 5-Aminolevulinate <=> (S)-4-Amino-5-oxopentanoate (R02272, EC 5.4.3.8). Catalysed by glutamate-1-semialdehyde 2,1-aminomutase: hemL (DM76_2301), DM76_4524.
4) 5-Aminolevulinate => Porphobilinogen. 2 5-Aminolevulinate <=> Porphobilinogen + 2 H2O (R00036, EC 4.2.1.24). Catalysed by porphobilinogen synthase: DM76_1304.
5) Porphobilinogen => Hydroxymethylbilane. 4 Porphobilinogen + H2O <=> Hydroxymethylbilane + 4 Ammonia (R00084, EC 2.5.1.61). Catalysed by hydroxymethylbilane synthase: hemC (DM76_2150).
6) Hydroxymethylbilane => Uroporphyrinogen III. Hydroxymethylbilane <=> Uroporphyrinogen III + H2O (R03165, EC 4.2.1.75). Catalysed by uroporphyrinogen III methyltransferase / synthase: DM76_2151.
7) Uroporphyrinogen III => Coproporphyrinogen III. Uroporphyrinogen III <=> Coproporphyrinogen III + 4 CO2 (R03197, EC 4.1.1.37). Catalysed by uroporphyrinogen decarboxylase: hemE (DM76_971).
8) Coproporphyrinogen III => Protoporphyrinogen IX. Coproporphyrinogen III + Oxygen <=> Protoporphyrinogen IX + 2 CO2 + 2 H2O (R03220, EC 1.3.3.3). Catalysed by coproporphyrinogen III oxidase: DM76_2537. Alternatively: Coproporphyrinogen III + 2 S-Adenosyl-L-methionine <=> Protoporphyrinogen IX + 2 CO2 + 2 L-Methionine + 2 5'-Deoxyadenosine (R06895, EC 1.3.98.3). Catalysed by oxygen-independent coproporphyrinogen III oxidase: hemN (DM76_1965), hemN (DM76_2277).
9) Protoporphyrinogen IX => Protoporphyrin. Protoporphyrinogen IX + 3 Acceptor <=> Protoporphyrin + 3 Reduced acceptor (R12605, EC 1.3.99.-). Catalysed by protoporphyrinogen IX oxidase: DM76_624.
10) Protoporphyrin => Heme. Protoporphyrin + Fe2+ <=> Heme + 2 H+ (R00310, EC 4.98.1.1). Catalysed by protoporphyrin/coproporphyrin ferrochelatase: hemH (DM76_1431).

Cobalamin biosynthesis, cobyrinate a,c-diamide => cobalamin (module M00122, complete in this genome):
1) Cob(II)yrinate a,c diamide => Adenosyl cobyrinate a,c diamide. 2 ATP + 2 Cob(II)yrinate a,c diamide + [Reduced NADPH---hemoprotein reductase] <=> 2 Triphosphate + 2 Adenosyl cobyrinate a,c diamide + [Oxidized NADPH---hemoprotein reductase] (R12184, EC 2.5.1.17). Catalysed by cob(I)alamin adenosyltransferase: DM76_1347; cob(I)alamin adenosyltransferase: cobO (DM76_2966).
2) Adenosyl cobyrinate a,c diamide => Adenosyl cobyrinate hexaamide. Adenosyl cobyrinate a,c diamide + 4 L-Glutamine + 4 ATP + 4 H2O <=> Adenosyl cobyrinate hexaamide + 4 L-Glutamate + 4 Orthophosphate + 4 ADP (R05225, EC 6.3.5.10). Catalysed by adenosylcobyric acid synthase: cobQ (DM76_2032).
3) Adenosyl cobyrinate hexaamide => Adenosyl cobinamide. ATP + Adenosyl cobyrinate hexaamide + (R)-1-Aminopropan-2-ol <=> ADP + Orthophosphate + Adenosyl cobinamide (R07302, EC 6.3.1.10). Catalysed by cobalamin biosynthesis protein CobC: DM76_2029; adenosylcobinamide-phosphate synthase: DM76_1840, cobD (DM76_2030).
4) Adenosyl cobinamide => Adenosyl cobinamide phosphate. Adenosyl cobinamide + ATP <=> Adenosyl cobinamide phosphate + ADP (R05221, EC 2.7.1.156). Catalysed by adenosylcobinamide kinase / adenosylcobinamide-phosphate guanylyltransferase: DM76_2031. Alternatively: Adenosyl cobinamide + GTP <=> Adenosyl cobinamide phosphate + GDP (R06558, EC 2.7.1.156). Catalysed by adenosylcobinamide kinase / adenosylcobinamide-phosphate guanylyltransferase: DM76_2031.
  Alternative to steps 3-4: Adenosyl cobyrinate hexaamide => Adenosyl cobinamide phosphate. Adenosyl cobyrinate hexaamide + D-1-Aminopropan-2-ol O-phosphate + ATP <=> Adenosyl cobinamide phosphate + ADP + Orthophosphate (R06529, EC 6.3.1.10). Catalysed by cobalamin biosynthesis protein CobC: DM76_2029; adenosylcobinamide-phosphate synthase: DM76_1840, cobD.
5) Adenosyl cobinamide phosphate => Adenosine-GDP-cobinamide. Adenosyl cobinamide phosphate + GTP <=> Adenosine-GDP-cobinamide + Diphosphate (R05222, EC 2.7.7.62). Catalysed by adenosylcobinamide kinase / adenosylcobinamide-phosphate guanylyltransferase: DM76_2031.
6) New starting compound: Dimethylbenzimidazole => N1-(5-Phospho-alpha-D-ribosyl)-5,6-dimethylbenzimidazole. Nicotinate D-ribonucleotide + Dimethylbenzimidazole <=> Nicotinate + N1-(5-Phospho-alpha-D-ribosyl)-5,6-dimethylbenzimidazole + H+ (R04148, EC 2.4.2.21). Catalysed by nicotinate-nucleotide--dimethylbenzimidazole phosphoribosyltransferase: cobT (DM76_2024).
7) N1-(5-Phospho-alpha-D-ribosyl)-5,6-dimethylbenzimidazole => alpha-Ribazole. N1-(5-Phospho-alpha-D-ribosyl)-5,6-dimethylbenzimidazole + H2O <=> alpha-Ribazole + Orthophosphate (R04594, EC 3.1.3.73). Catalysed by alpha-ribazole phosphatase: cobC (DM76_2026).
8) Adenosine-GDP-cobinamide + alpha-Ribazole => Cobamide coenzyme. Cobamide coenzyme + GMP <=> Adenosine-GDP-cobinamide + alpha-Ribazole (R05223, EC 2.7.8.26). Catalysed by adenosylcobinamide-GDP ribazoletransferase: DM76_2025.

Cobalamin biosynthesis, anaerobic, uroporphyrinogen III => sirohydrochlorin => cobyrinate a,c-diamide (module M00924, partly present):
1) Uroporphyrinogen III => Precorrin 2. 2 S-Adenosyl-L-methionine + Uroporphyrinogen III <=> 2 S-Adenosyl-L-homocysteine + Precorrin 2 (R03194, EC 2.1.1.107). Catalysed by uroporphyrin-III C-methyltransferase: cobA (DM76_2005), cobA (DM76_3526); uroporphyrinogen III methyltransferase / synthase: DM76_2151.
2) Precorrin 2 => Sirohydrochlorin. Reaction R03947. No gene is listed for this step.
3) Sirohydrochlorin => Cobalt-sirohydrochlorin. Sirohydrochlorin + Cobalt ion <=> Cobalt-sirohydrochlorin + 2 H+ (R05807, EC 4.99.1.3). Catalysed by sirohydrochlorin cobaltochelatase: DM76_2006.
4) Cobalt-sirohydrochlorin => Cobalt-factor III. Cobalt-sirohydrochlorin + S-Adenosyl-L-methionine <=> Cobalt-factor III + S-Adenosyl-L-homocysteine (R05808, EC 2.1.1.151). Catalysed by precorrin-2/cobalt-factor-2 C20-methyltransferase: cobI (DM76_2977).
5) Cobalt-factor III => Cobalt-precorrin 4. S-Adenosyl-L-methionine + Cobalt-factor III + Reduced acceptor <=> S-Adenosyl-L-homocysteine + Cobalt-precorrin 4 + Acceptor (R11580, EC 2.1.1.272). Catalysed by cobalt-precorrin 5A hydrolase / cobalt-factor III methyltransferase / precorrin-3B C17-methyltransferase: cobJ (DM76_2976).
6) Cobalt-precorrin 4 => Cobalt-precorrin 5A. Cobalt-precorrin 4 + S-Adenosyl-L-methionine <=> Cobalt-precorrin 5A + S-Adenosyl-L-homocysteine (R05810, EC 2.1.1.271). Catalysed by precorrin-4/cobalt-precorrin-4 C11-methyltransferase: cobM (DM76_2983).
7) Cobalt-precorrin 5A => Cobalt-precorrin 5B. Cobalt-precorrin 5A + H2O <=> Cobalt-precorrin 5B + Acetaldehyde (R07772, EC 3.7.1.12). Catalysed by cobalt-precorrin 5A hydrolase: DM76_2967; cobalt-precorrin 5A hydrolase / cobalt-factor III methyltransferase / precorrin-3B C17-methyltransferase: cobJ.
8) Cobalt-precorrin 5B => Cobalt-precorrin 6. Cobalt-precorrin 5B + S-Adenosyl-L-methionine <=> Cobalt-precorrin 6 + S-Adenosyl-L-homocysteine (R07773, EC 2.1.1.195). Catalysed by cobalt-precorrin-5B (C1)-methyltransferase: cbiD (DM76_2981).
9) Cobalt-precorrin 6 => Cobalt-dihydro-precorrin 6. Cobalt-precorrin 6 + NADH + H+ <=> Cobalt-dihydro-precorrin 6 + NAD+ (R05812, EC 1.3.1.106). Catalysed by precorrin-6A/cobalt-precorrin-6A reductase: DM76_2982.
10) Cobalt-dihydro-precorrin 6 => Cobalt-precorrin 7. Cobalt-dihydro-precorrin 6 + S-Adenosyl-L-methionine <=> Cobalt-precorrin 7 + S-Adenosyl-L-homocysteine + CO2 (R07774, EC 2.1.1.196). Catalysed by precorrin-6B C5,15-methyltransferase / cobalt-precorrin-6B C5,C15-methyltransferase: cbiT (DM76_2980).
11) Cobalt-precorrin 7 => Cobalt-precorrin 8. Cobalt-precorrin 7 + S-Adenosyl-L-methionine <=> Cobalt-precorrin 8 + S-Adenosyl-L-homocysteine (R07775, EC 2.1.1.289). Catalysed by precorrin-6B C5,15-methyltransferase / cobalt-precorrin-6B C5,C15-methyltransferase: cbiT.
12) Cobalt-precorrin 8 <=> Cobyrinate (R05814, EC 5.4.99.60). Catalysed by precorrin-8X/cobalt-precorrin-8 methylmutase: DM76_2978.
13) Cobyrinate => Cob(II)yrinate a,c diamide. Cobyrinate + 2 L-Glutamine + 2 ATP + 2 H2O <=> Cob(II)yrinate a,c diamide + 2 L-Glutamate + 2 ADP + 2 Orthophosphate (R05815, EC 6.3.5.11). Catalysed by cobyrinic acid a,c-diamide synthase: DM76_2965.

Cobalamin biosynthesis, aerobic, uroporphyrinogen III => precorrin 2 => cobyrinate a,c-diamide (module M00925, partly present):
1) Uroporphyrinogen III => Precorrin 2. Reaction R03194 (cobA, DM76_2151), as in step 1 of module M00924.
2) Precorrin 2 => Precorrin 3A. S-Adenosyl-L-methionine + Precorrin 2 <=> S-Adenosyl-L-homocysteine + Precorrin 3A + H+ (R03948, EC 2.1.1.130). Catalysed by precorrin-2/cobalt-factor-2 C20-methyltransferase: cobI.
3) Precorrin 3A => Precorrin 3B. Precorrin 3A + Oxygen + NADH + H+ <=> Precorrin 3B + NAD+ + H2O (R05217, EC 1.14.13.83). Catalysed by precorrin-3B synthase: cobG (DM76_2979).
4) Precorrin 3B => Precorrin 4. S-Adenosyl-L-methionine + Precorrin 3B <=> S-Adenosyl-L-homocysteine + Precorrin 4 (R05180, EC 2.1.1.131). Catalysed by cobalt-precorrin 5A hydrolase / cobalt-factor III methyltransferase / precorrin-3B C17-methyltransferase: cobJ.
5) Precorrin 4 => Precorrin 5. S-Adenosyl-L-methionine + Precorrin 4 <=> S-Adenosyl-L-homocysteine + Precorrin 5 (R05181, EC 2.1.1.133). Catalysed by precorrin-4/cobalt-precorrin-4 C11-methyltransferase: cobM.
6) Precorrin 5 => Precorrin 6X. Reaction R05219. No gene is listed for this step.
7) Precorrin 6X => Precorrin 6Y. Precorrin 6Y + NADP+ <=> Precorrin 6X + NADPH + H+ (R05150, EC 1.3.1.54). Catalysed by precorrin-6A/cobalt-precorrin-6A reductase: DM76_2982.
8) Precorrin 6Y => Precorrin 8X. 2 S-Adenosyl-L-methionine + Precorrin 6Y <=> 2 S-Adenosyl-L-homocysteine + Precorrin 8X + CO2 (R05149, EC 2.1.1.132). Catalysed by precorrin-6B C5,15-methyltransferase / cobalt-precorrin-6B C5,C15-methyltransferase: cbiT.
9) Precorrin 8X <=> Hydrogenobyrinate (R05177, EC 5.4.99.61). Catalysed by precorrin-8X/cobalt-precorrin-8 methylmutase: DM76_2978.
10) Hydrogenobyrinate => Hydrogenobyrinate a,c diamide. Hydrogenobyrinate + 2 L-Glutamine + 2 ATP + 2 H2O <=> Hydrogenobyrinate a,c diamide + 2 Orthophosphate + 2 L-Glutamate + 2 ADP (R05224, EC 6.3.5.9). Catalysed by cobyrinic acid a,c-diamide synthase: DM76_2965.
11) Hydrogenobyrinate a,c diamide => Cob(II)yrinate a,c diamide. Hydrogenobyrinate a,c diamide + Cobalt ion + ATP + H2O <=> Cob(II)yrinate a,c diamide + Orthophosphate + ADP + H+ (R05227, EC 6.6.1.2). Catalysed by cobaltochelatase CobN: cobN (DM76_2970).

Further reactions:
  Coproporphyrin III => Fe-coproporphyrin III. Fe-coproporphyrin III + 2 H+ <=> Coproporphyrin III + Fe2+ (R11329, EC 4.99.1.9). Catalysed by protoporphyrin/coproporphyrin ferrochelatase: hemH.
  Cob(I)yrinate a,c diamide => Adenosyl cobyrinate a,c diamide. Cob(I)yrinate a,c diamide + ATP <=> Adenosyl cobyrinate a,c diamide + Triphosphate (R05220, EC 2.5.1.17). Catalysed by cob(I)alamin adenosyltransferase: DM76_1347; cob(I)alamin adenosyltransferase: cobO.
  Uroporphyrinogen I => Coproporphyrinogen I. Uroporphyrinogen I <=> Coproporphyrinogen I + 4 CO2 (R04972, EC 4.1.1.37). Catalysed by uroporphyrinogen decarboxylase: hemE.
  Protoporphyrin => Magnesium protoporphyrin. ATP + Protoporphyrin + Magnesium cation + H2O <=> ADP + Orthophosphate + Magnesium protoporphyrin + 2 H+ (R03877, EC 6.6.1.1). Catalysed by magnesium chelatase subunit I: DM76_2971.
  Fe2+ => Fe3+. Oxygen + 4 Fe2+ + 4 H+ <=> 4 Fe3+ + 2 H2O (R00078, EC 1.16.3.1). Catalysed by bacterioferritin: bfr (DM76_4680).
  Heme => Heme O. Heme + H2O + trans,trans-Farnesyl diphosphate <=> Heme O + Diphosphate (R07411, EC 2.5.1.141). Catalysed by heme o synthase: cyoE (DM76_820).
  Heme O => Heme A. Heme O + H2O + 2 Acceptor <=> Heme A + 2 Reduced acceptor (R07412, EC 1.17.99.9). Catalysed by heme a synthase: DM76_819.
  Heme => Biliverdin-IX-delta + Fe2+. Heme + 3 Reduced acceptor + 3 Oxygen <=> Biliverdin-IX-delta + CO + Fe2+ + 3 Acceptor + 3 H2O (R11816, EC 1.14.99.58). Catalysed by heme oxygenase (biliverdin-IX-beta and delta-forming): DM76_918.
  Heme => Biliverdin-IX-beta + Fe2+. Heme + 3 Reduced acceptor + 3 Oxygen <=> Biliverdin-IX-beta + CO + Fe2+ + 3 Acceptor + 3 H2O (R11817, EC 1.14.99.58). Catalysed by heme oxygenase (biliverdin-IX-beta and delta-forming): DM76_918.
  Cob(I)alamin => Cobamide coenzyme. ATP + Cob(I)alamin <=> Triphosphate + Cobamide coenzyme (R01492, EC 2.5.1.17). Catalysed by cob(I)alamin adenosyltransferase: DM76_1347; cob(I)alamin adenosyltransferase: cobO.
  Cobinamide => Adenosyl cobinamide. ATP + Cobinamide <=> Triphosphate + Adenosyl cobinamide (R07268, EC 2.5.1.17). Catalysed by cob(I)alamin adenosyltransferase: DM76_1347; cob(I)alamin adenosyltransferase: cobO.

Modules complete in this genome:
  Heme biosynthesis, plants and bacteria, glutamate => heme (M00121)
  Cobalamin biosynthesis, cobyrinate a,c-diamide => cobalamin (M00122)
